AGORA2 Pseudomonas stutzeri XLDN R: Arginine and proline metabolism
Organism: Pseudomonas stutzeri XLDN R
28 reactions and 31 genes.
Reactions are grouped by the subsystem they have in other AGORA2 strains.

1. 5-deoxyadenosine nuclosidase (5DOAN)
   5-Deoxyadenosine + Water => 5-deoxyribose + Adenine  (cytoplasm)

2. acetylornithine transaminase (ACOTA), EC 2.6.1.11
   N(2)-acetyl-L-ornithine + 2-Oxoglutarate <=> 2-acetamido-5-oxopentanoate + L-glutamate  (cytoplasm)
   Genes: 1200345.6.732_7.peg

3. glutamate 5-kinase (GLU5K), EC 2.7.2.11
   ATP + L-glutamate => ADP + L-Glutamate 5-phosphate  (cytoplasm)
   Genes: 1200345.6.2410.peg

4. Glutamate-5-semialdehyde dehydrogenase, reversible (G5SDr), EC 1.2.1.41
   L-Glutamate 5-phosphate + proton + Nicotinamide adenine dinucleotide phosphate - reduced <=> L-Glutamate 5-semialdehyde + Nicotinamide adenine dinucleotide phosphate + hydrogenphosphate  (cytoplasm)
   Genes: 1200345.6.4274.peg

5. ornithine transacetylase (ORNTAC), EC 2.3.1.35
   N(2)-acetyl-L-ornithine + L-glutamate <=> N-acetyl-L-glutamate(2-) + Ornithine  (cytoplasm)
   Genes: 1200345.6.1386_17.peg

6. acetylglutamate kinase (ACGK), EC 2.7.2.8
   N-acetyl-L-glutamate(2-) + ATP => N-acetyl-L-gamma-glutamyl phosphate(3-) + ADP  (cytoplasm)
   Genes: 1200345.6.3550_19_1.peg

7. Adenosylmethionine Decarboxylase (ADMDC), EC 4.1.1.50
   S-Adenosyl-L-methionine + proton => S-Adenosylmethioninamine + Carbon dioxide  (cytoplasm)

8. allophanate hydrolase (ALPHNH), EC 3.5.1.54
   Allophanate + Water + 3 proton => 2 Carbon dioxide + 2 Ammonium  (cytoplasm)
   Genes: A598_RS0118235 and A598_RS0118240

9. amidase (AMID), EC 3.5.1.4
   4-Guanidinobutanamide + Water => 4-Guanidinobutanoate + Ammonium  (cytoplasm)
   Genes: A598_RS0106295 or A598_RS0121285

10. amidase (AMID2), EC 3.5.1.4
   Water + 2-Phenylacetamide => Ammonium + phenylacetate  (cytoplasm)
   Genes: A598_RS0121285 or A598_RS0106295

11. amidase (AMID4), EC 3.5.1.4
   Acetamide + Water => Acetate + Ammonium  (cytoplasm)
   Genes: A598_RS0106295 or A598_RS0121285

12. amidase (AMID5), EC 3.5.1.4
   Acrylamide + Water => acrylate + Ammonium  (cytoplasm)
   Genes: A598_RS0106295 or A598_RS0121285

13. Arginine deiminase (ARGDA), EC 3.5.3.6
   L-arginine + Water => L-citrulline + Ammonium  (cytoplasm)
   Genes: A598_RS0113270

14. arginine decarboxylase (ARGDC), EC 4.1.1.19
   L-arginine + proton => agmatinium(2+) + Carbon dioxide  (cytoplasm)
   Genes: A598_RS0112485

15. Agmantine deiminase (AGMD), EC 3.5.3.12
   agmatinium(2+) + Water => N-Carbamoylputrescine + Ammonium  (cytoplasm)
   Genes: A598_RS0117460

16. agmatinase (AGMT), EC 3.5.3.11
   agmatinium(2+) + Water => Putrescine + Urea  (cytoplasm)

17. urease (UREA), EC 3.5.1.5
   Water + 2 proton + Urea => Carbon dioxide + 2 Ammonium  (cytoplasm)
   Genes: (A598_RS0121880 and A598_RS0121890 and A598_RS0121895) or (A598_RS0121875 and A598_RS0121950 and A598_RS0121955 and A598_RS0121945)

18. Carbamate kinase (CBMKr), EC 2.7.2.2
   ATP + Carbon dioxide + Ammonium <=> ADP + Carbamoyl phosphate + 2 proton  (cytoplasm)
   Genes: A598_RS0113280

19. L-Erythro-4-Hydroxyglutamate:2-Oxoglutarate Aminotransferase (EHGLAT), EC 2.6.1.1
   2-Oxoglutarate + erythro-4-hydroxy-L-glutamate(1-) => 4-hydroxy-2-oxoglutarate(2-) + L-glutamate  (cytoplasm)
   Genes: A598_RS0114720 or A598_RS0121975 or A598_RS0115905 or A598_RS0104995

20. 2-dehydro-3-deoxy-phosphogluconate aldolase (DDPGA), EC 4.1.2.14
   4-hydroxy-2-oxoglutarate(2-) <=> glyoxylate + Pyruvate  (cytoplasm)
   Genes: (A598_RS0104615 or A598_RS0114760) and (A598_RS0104615 or A598_RS0114760)

21. methylthioadenosine nucleosidase (MTAN), EC 3.2.2.16
   5-Methylthioadenosine + Water => 5-Methylthio-D-ribose + Adenine  (cytoplasm)

22. 5-Methylthioribose-1-Phosphate Isomerase (MTRI), EC 5.3.1.23
   5-Methylthio-5-deoxy-D-ribose 1-phosphate <=> 5-Methylthio-5-deoxy-D-ribulose 1-phosphate  (cytoplasm)
   Genes: A598_RS0114675

23. L-ProlineNADP+ 5-oxidoreductase (P5CRyr), EC 1.5.1.2
   Nicotinamide adenine dinucleotide phosphate + L-proline <=> 1-Pyrroline-5-carboxylate + 2 proton + Nicotinamide adenine dinucleotide phosphate - reduced  (cytoplasm)
   Genes: A598_RS0113215

24. L-ProlineNAD+ 5-Oxidoreductase (PRO1x), EC 1.5.1.2, 1.5.99.8
   Nicotinamide adenine dinucleotide + L-proline => 1-Pyrroline-5-carboxylate + 2 proton + Nicotinamide adenine dinucleotide - reduced  (cytoplasm)
   Genes: A598_RS0113215

25. Proline Dehydrogenase (PROD2), EC 1.5.-.-, 1.5.99.8
   Flavin adenine dinucleotide oxidized + L-proline => 1-Pyrroline-5-carboxylate + Flavin adenine dinucleotide reduced + proton  (cytoplasm)
   Genes: A598_RS0115030

26. Proline dehydrogenase (trans-4-Hydroxy-L-proline) (PROD3), EC 1.5.99.8
   trans-4-hydroxy-L-proline + Flavin adenine dinucleotide oxidized <=> L-1-Pyrroline-3-hydroxy-5-carboxylate + Flavin adenine dinucleotide reduced + proton  (cytoplasm)
   Genes: A598_RS0115030

27. Succinylglutamate desuccinylase (SGDS), EC 3.5.1.96
   Water + N2-Succinyl-L-glutamate => L-glutamate + Succinate  (cytoplasm)
   Genes: A598_RS0115385

28. Succinylornithine transaminase (SOTA), EC 2.6.1.81
   2-Oxoglutarate + N2-Succinyl-L-ornithine => L-glutamate + N2-Succinyl-L-glutamate 5-semialdehyde  (cytoplasm)
   Genes: A598_RS0115395

Genes: 1200345.6.3550_19_1.peg, 1200345.6.732_7.peg, A598_RS0117460, A598_RS0118235, A598_RS0118240, A598_RS0106295, A598_RS0121285, A598_RS0113270, A598_RS0112485, A598_RS0113280, A598_RS0104615, A598_RS0114760, A598_RS0114720, A598_RS0121975, A598_RS0115905, A598_RS0104995, 1200345.6.4274.peg, 1200345.6.2410.peg, A598_RS0114675, 1200345.6.1386_17.peg, A598_RS0113215, A598_RS0115030, A598_RS0115385, A598_RS0115395, A598_RS0121880, A598_RS0121890, A598_RS0121895, A598_RS0121875, A598_RS0121950, A598_RS0121955, A598_RS0121945